A KEGG organism pathway
Organism: Microvirga sp. 17 mud 1-3 (Prokaryotes > Bacteria > Alphaproteobacteria > Microvirga) (part 7 of 8)
The steps and any description are KEGG's general ones. This genome's genes are matched to them by orthology.

Further reactions:
- 3D-3,5/4-Trihydroxycyclohexane-1,2-dione <=> 5-Deoxy-D-glucuronate. 3D-3,5/4-Trihydroxycyclohexane-1,2-dione + H2O <=> 5-Deoxy-D-glucuronate (R08603, EC 3.7.1.22). Catalysed by 3D-(3,5/4)-trihydroxycyclohexane-1,2-dione acylhydrolase (decyclizing): iolD (C4E04_18940).
- Menaquinone <=> Menaquinol. Menaquinone + H+ + NADH <=> Menaquinol + NAD+ (R02964, EC 1.6.5.2). Catalysed by NAD(P)H dehydrogenase (quinone): C4E04_14460.
- 4-Hydroxybenzoate <=> 3,4-Dihydroxybenzoate. 4-Hydroxybenzoate + Oxygen + NADPH + H+ <=> 3,4-Dihydroxybenzoate + NADP+ + H2O (R01298, EC 1.14.13.2). Catalysed by p-hydroxybenzoate 3-monooxygenase: pobA (C4E04_12955).
- 2-Polyprenyl-6-methoxyphenol <=> 2-Polyprenyl-6-methoxy-1,4-benzoquinone. 2-Polyprenyl-6-methoxyphenol + Oxygen <=> 2-Polyprenyl-6-methoxy-1,4-benzoquinone + H2O (R08773, EC 1.14.13.-). Catalysed by 2-octaprenyl-6-methoxyphenol hydroxylase: C4E04_10680, C4E04_20290.
- 2-Polyprenyl-6-methoxy-1,4-benzoquinone <=> 2-Polyprenyl-3-methyl-6-methoxy-1,4-benzoquinone. 2-Polyprenyl-6-methoxy-1,4-benzoquinone + S-Adenosyl-L-methionine <=> 2-Polyprenyl-3-methyl-6-methoxy-1,4-benzoquinone + S-Adenosyl-L-homocysteine (R08774). Catalysed by demethylmenaquinone methyltransferase / 2-methoxy-6-polyprenyl-1,4-benzoquinol methylase: C4E04_01555.
- Links Ubiquinol and Ubiquinone. 2 Ubiquinol + Oxygen + 4 H+ <=> 2 Ubiquinone + 2 H2O + 4 H+ (R11325, EC 7.1.1.7). Catalysed by cytochrome bd ubiquinol oxidase subunit I: C4E04_02975; cytochrome bd ubiquinol oxidase subunit II: cydB (C4E04_02980).
- meso-2,6-Diaminoheptanedioate <=> UDP-N-acetylmuramoyl-L-alanyl-gamma-D-glutamyl-meso-2,6-diaminopimelate. ATP + UDP-N-acetylmuramoyl-L-alanyl-D-glutamate + meso-2,6-Diaminoheptanedioate <=> ADP + Orthophosphate + UDP-N-acetylmuramoyl-L-alanyl-gamma-D-glutamyl-meso-2,6-diaminopimelate (R02788, EC 6.3.2.13). Catalysed by UDP-N-acetylmuramoyl-L-alanyl-D-glutamate--2,6-diaminopimelate ligase: C4E04_06545.
- UDP-N-acetylmuramoyl-L-alanyl-gamma-D-glutamyl-meso-2,6-diaminopimelate <=> UDP-N-acetylmuramoyl-L-alanyl-D-glutamyl-6-carboxy-L-lysyl-D-alanyl-D-alanine. ATP + UDP-N-acetylmuramoyl-L-alanyl-gamma-D-glutamyl-meso-2,6-diaminopimelate + D-Alanyl-D-alanine <=> ADP + Orthophosphate + UDP-N-acetylmuramoyl-L-alanyl-D-glutamyl-6-carboxy-L-lysyl-D-alanyl-D-alanine (R04617, EC 6.3.2.10). Catalysed by UDP-N-acetylmuramoyl-tripeptide--D-alanyl-D-alanine ligase: C4E04_06550.
- UDP-N-acetylmuramoyl-L-alanyl-D-glutamyl-6-carboxy-L-lysyl-D-alanyl-D-alanine <=> Undecaprenyl-diphospho-N-acetylmuramoyl-L-alanyl-D-glutamyl-meso-2,6-diaminopimeloyl-D-alanyl-D-alanine. UDP-N-acetylmuramoyl-L-alanyl-D-glutamyl-6-carboxy-L-lysyl-D-alanyl-D-alanine + di-trans,poly-cis-Undecaprenyl phosphate <=> UMP + Undecaprenyl-diphospho-N-acetylmuramoyl-L-alanyl-D-glutamyl-meso-2,6-diaminopimeloyl-D-alanyl-D-alanine (R05630, EC 2.7.8.13). Catalysed by phospho-N-acetylmuramoyl-pentapeptide-transferase: C4E04_06555.
- Undecaprenyl-diphospho-N-acetylmuramoyl-L-alanyl-D-glutamyl-meso-2,6-diaminopimeloyl-D-alanyl-D-alanine <=> Undecaprenyl-diphospho-N-acetylmuramoyl-(N-acetylglucosamine)-L-alanyl-D-glutamyl-meso-2,6-diaminopimeloyl-D-alanyl-D-alanine. Undecaprenyl-diphospho-N-acetylmuramoyl-L-alanyl-D-glutamyl-meso-2,6-diaminopimeloyl-D-alanyl-D-alanine + UDP-N-acetyl-alpha-D-glucosamine <=> Undecaprenyl-diphospho-N-acetylmuramoyl-(N-acetylglucosamine)-L-alanyl-D-glutamyl-meso-2,6-diaminopimeloyl-D-alanyl-D-alanine + UDP (R05032, EC 2.4.1.227). Catalysed by UDP-N-acetylglucosamine--N-acetylmuramyl-(pentapeptide) pyrophosphoryl-undecaprenol N-acetylglucosamine transferase: murG (C4E04_06570).
- UDP-glucose <=> D-Glucose 1-phosphate. UDP-glucose + H2O <=> UMP + D-Glucose 1-phosphate (R00287, EC 3.6.1.9). Catalysed by nucleoside triphosphate diphosphatase: C4E04_10590.
- UDP-glucose <=> alpha,alpha'-Trehalose 6-phosphate. UDP-glucose + alpha-D-Glucose 6-phosphate <=> UDP + alpha,alpha'-Trehalose 6-phosphate (R02737, EC 2.4.1.15). Catalysed by trehalose 6-phosphate synthase: otsA (C4E04_03970).
- alpha,alpha'-Trehalose 6-phosphate <=> alpha,alpha-Trehalose. alpha,alpha'-Trehalose 6-phosphate + H2O <=> alpha,alpha-Trehalose + Orthophosphate (R02778, EC 3.1.3.12). Catalysed by trehalose 6-phosphate phosphatase: otsB (C4E04_03010).
- UDP-glucose <=> Cellulose. UDP-glucose + Cellulose <=> UDP + Cellulose (R02889, EC 2.4.1.12). Catalysed by cellulose synthase (UDP-forming): bcsA (C4E04_18600).
- Cellobiose <=> D-Glucose. Cellobiose + H2O <=> 2 D-Glucose (R00306, EC 3.2.1.21). Catalysed by beta-glucosidase: C4E04_02480.
- Cellodextrin <=> Cellobiose. Cellodextrin + (n-2) H2O <=> (n-2) D-Glucose + Cellobiose (R02887, EC 3.2.1.21). Catalysed by beta-glucosidase: C4E04_02480.
- beta-D-Glucoside <=> D-Glucose. beta-D-Glucoside + H2O <=> D-Glucose + ROH (R03527, EC 3.2.1.21). Catalysed by beta-glucosidase: C4E04_02480.
- D-Glucuronolactone <=> D-Glucarate. D-Glucuronolactone + NAD+ + 2 H2O <=> D-Glucarate + NADH + H+ (R02957, EC 1.2.1.3). Catalysed by aldehyde dehydrogenase (NAD+): C4E04_07795, C4E04_14285, C4E04_15405.
- 2,5-Dioxopentanoate <=> 2-Oxoglutarate. 2,5-Dioxopentanoate + NAD+ + H2O <=> 2-Oxoglutarate + NADH + H+ (R11768, EC 1.2.1.-). Catalysed by alpha-ketoglutaric semialdehyde dehydrogenase: C4E04_19930.
- 2-Dehydro-3-deoxy-L-arabinonate <=> 2,5-Dioxopentanoate. 2-Dehydro-3-deoxy-L-arabinonate <=> 2,5-Dioxopentanoate + H2O (R02278, EC 4.2.1.43). Catalysed by 2-keto-3-deoxy-L-arabinonate dehydratase: C4E04_02010.
- L-Arabinonate <=> 2-Dehydro-3-deoxy-L-arabinonate. L-Arabinonate <=> 2-Dehydro-3-deoxy-L-arabinonate + H2O (R02522, EC 4.2.1.25). Catalysed by L-arabonate dehydrase: C4E04_02005.
- O-Succinyl-L-homoserine <=> 2-Oxobutanoate. O-Succinyl-L-homoserine + H2O <=> 2-Oxobutanoate + Succinate + Ammonia (R00999, EC 2.5.1.48). Catalysed by cystathionine gamma-synthase: C4E04_02660.
- O-Succinyl-L-homoserine <=> L-Homocysteine. O-Succinyl-L-homoserine + Hydrogen sulfide <=> L-Homocysteine + Succinate (R01288, EC 2.5.1.48, 2.5.1.-). Catalysed by cystathionine gamma-synthase: C4E04_02660; O-succinylhomoserine sulfhydrylase: metZ (C4E04_16950).
- Indole-3-acetaldehyde <=> Indole-3-acetate. Indole-3-acetaldehyde + NAD+ + H2O <=> Indole-3-acetate + NADH + H+ (R02678, EC 1.2.1.3). Catalysed by aldehyde dehydrogenase (NAD+): C4E04_07795, C4E04_14285, C4E04_15405.
- 4-Hydroxybenzoyl-CoA <=> 4-Hydroxybenzoate. 4-Hydroxybenzoyl-CoA + H2O <=> 4-Hydroxybenzoate + CoA (R01301, EC 3.1.2.23). Catalysed by 4-hydroxybenzoyl-CoA thioesterase: C4E04_10970.
- Formylanthranilate <=> Anthranilate. Formylanthranilate + H2O <=> Formate + Anthranilate (R00988, EC 3.5.1.9). Catalysed by arylformamidase: C4E04_11030.
- 3-Hydroxyanthranilate <=> Cinnavalininate. 2 3-Hydroxyanthranilate + 4 Oxygen <=> Cinnavalininate + 2 Superoxide + 2 Hydrogen peroxide + 2 H+ (R02670, EC 1.11.1.6). Catalysed by catalase: C4E04_00855, C4E04_05945.
- Nicotinate D-ribonucleotide <=> Nicotinate. Nicotinate D-ribonucleotide + Diphosphate + ADP + Orthophosphate <=> Nicotinate + 5-Phospho-alpha-D-ribose 1-diphosphate + ATP + H2O + H+ (R01724, EC 6.3.4.21). Catalysed by nicotinate phosphoribosyltransferase: pncB (C4E04_04915), C4E04_06090.
- Nicotinate <=> Nicotinamide. Nicotinamide + H2O <=> Nicotinate + Ammonia (R01268, EC 3.5.1.19). Catalysed by nicotinamidase/pyrazinamidase: C4E04_10655.
- Nicotinate D-ribonucleotide <=> Deamino-NAD+. Deamino-NAD+ + H2O <=> AMP + Nicotinate D-ribonucleotide (R03004, EC 3.6.1.22, 3.6.1.9). Catalysed by NAD+ diphosphatase: C4E04_15295; nucleoside triphosphate diphosphatase: C4E04_10590.
- Nicotinate D-ribonucleotide <=> Nicotinate D-ribonucleoside. Nicotinate D-ribonucleotide + H2O <=> Nicotinate D-ribonucleoside + Orthophosphate (R03346, EC 3.1.3.5). Catalysed by 5'/3'-nucleotidase: C4E04_07030, C4E04_12345; 5'-nucleotidase / UDP-sugar diphosphatase: C4E04_17545.
- Nicotinate D-ribonucleoside <=> Nicotinate. Nicotinate D-ribonucleoside + Orthophosphate <=> Nicotinate + alpha-D-Ribose 1-phosphate + H+ (R02295, EC 2.4.2.1). Catalysed by purine-nucleoside phosphorylase: C4E04_15525.
- NAD+ <=> NADP+. ATP + NAD+ <=> ADP + NADP+ (R00104, EC 2.7.1.23). Catalysed by NAD+ kinase: C4E04_07855.
- NAD+ <=> Nicotinamide. NAD+ + Histone N6-acetyl-L-lysine + H2O <=> Nicotinamide + Histone-L-lysine + O-Acetyl-ADP-ribose + H+ (R10633, EC 2.3.1.286). Catalysed by NAD-dependent protein deacetylase/lipoamidase: C4E04_08790, C4E04_11075.
- NAD+ <=> Nicotinamide. NAD+ + Protein N6-acetyl-L-lysine + H2O <=> Nicotinamide + Protein lysine + O-Acetyl-ADP-ribose + H+ (R10634, EC 2.3.1.286). Catalysed by NAD-dependent protein deacetylase/lipoamidase: C4E04_08790, C4E04_11075.
- NAD+ <=> NADP+. NADPH + NAD+ + H+ <=> NADP+ + NADH + H+ (R13176, EC 7.1.1.1). Catalysed by proton-translocating NAD(P)+ transhydrogenase subunit alpha: C4E04_01415, C4E04_17360, C4E04_17365; proton-translocating NAD(P)+ transhydrogenase subunit beta: pntB (C4E04_01420).
- dGDP <=> dGTP. dGTP + Pyruvate <=> dGDP + Phosphoenolpyruvate (R01858, EC 2.7.1.40). Catalysed by pyruvate kinase: pyk.
- dGDP <=> dGMP. ATP + dGMP <=> ADP + dGDP (R02090, EC 2.7.4.8). Catalysed by guanylate kinase: C4E04_12645.
- dCDP <=> dCMP. ATP + dCMP <=> ADP + dCDP (R01665, EC 2.7.4.25). Catalysed by CMP/dCMP kinase: C4E04_15960.
- Links Enzyme N6-(lipoyl)lysine + 4-Methyl-2-oxopentanoate and [Dihydrolipoyllysine-residue (2-methylpropanoyl)transferase] S-(3-methylbutanoyl)dihydrolipoyllysine. 4-Methyl-2-oxopentanoate + Enzyme N6-(lipoyl)lysine <=> [Dihydrolipoyllysine-residue (2-methylpropanoyl)transferase] S-(3-methylbutanoyl)dihydrolipoyllysine + CO2 (R01702, EC 1.2.4.4). Catalysed by 2-oxoisovalerate dehydrogenase E1 component subunit alpha: C4E04_15795; 2-oxoisovalerate dehydrogenase E1 component subunit beta: C4E04_15790; 2-oxoisovalerate dehydrogenase E1 component: pdhA.
- L-Alanine <=> D-Alanine (R00401, EC 5.1.1.1). Catalysed by alanine racemase: alr (C4E04_09500).
- 2,3-Dihydroxytoluene <=> 2-Hydroxy-6-keto-2,4-heptadienoate. 2,3-Dihydroxytoluene + Oxygen <=> 2-Hydroxy-6-keto-2,4-heptadienoate (R04089, EC 1.13.11.2). Catalysed by catechol 2,3-dioxygenase: C4E04_16560.
- Formate <=> CO2. Formate + NAD+ <=> H+ + CO2 + NADH (R00519, EC 1.17.1.9). Catalysed by formate dehydrogenase iron-sulfur subunit: C4E04_06020.
- D-Arginine <=> 5-Guanidino-2-oxopentanoate. D-Arginine + 2-Oxo acid <=> 5-Guanidino-2-oxopentanoate + D-Amino acid (R02924, EC 2.6.1.21). Catalysed by D-alanine transaminase: C4E04_04520.
- Indole <=> L-Tryptophan. L-Serine + Indole <=> L-Tryptophan + H2O (R00674, EC 4.2.1.20). Catalysed by tryptophan synthase alpha chain: C4E04_19515; tryptophan synthase beta chain: trpB.
- Pyridoxal phosphate <=> Pyridoxamine phosphate. Pyridoxamine phosphate + H2O + Oxygen <=> Pyridoxal phosphate + Ammonia + Hydrogen peroxide (R00277, EC 1.4.3.5). Catalysed by pyridoxamine 5'-phosphate oxidase: pdxH.
- Pyridoxamine phosphate <=> Pyridoxamine. ATP + Pyridoxamine <=> ADP + Pyridoxamine phosphate (R02493, EC 2.7.1.35). Catalysed by pyridoxine kinase: C4E04_05815.
- D-Gluconic acid <=> D-Glucono-1,5-lactone. D-Glucono-1,5-lactone + H2O <=> D-Gluconic acid (R01519, EC 3.1.1.17). Catalysed by gluconolactonase: C4E04_07580.
- D-Glucono-1,5-lactone <=> D-Glucose. D-Glucose + Quinone <=> D-Glucono-1,5-lactone + Hydroquinone (R00305, EC 1.1.5.9). Catalysed by glucose dehydrogenase: C4E04_19920.
- D-Glucono-1,5-lactone <=> D-Glucose. D-Glucose + Ubiquinone <=> D-Glucono-1,5-lactone + Ubiquinol (R06620, EC 1.1.5.2). Catalysed by quinoprotein glucose dehydrogenase: C4E04_15090.
- O-Phospho-L-serine <=> L-Cysteine. O-Phospho-L-serine + Hydrogen sulfide <=> L-Cysteine + Orthophosphate (R07274, EC 2.5.1.47). Catalysed by cysteine synthase: C4E04_00280, cysK.
- Tryptamine <=> Indole-3-acetaldehyde. Tryptamine + H2O + Oxygen <=> Indole-3-acetaldehyde + Ammonia + Hydrogen peroxide (R02173, EC 1.4.3.4). Catalysed by monoamine oxidase: C4E04_15005.
- Thymine <=> Thymidine. Thymidine + Orthophosphate <=> Thymine + 2-Deoxy-D-ribose 1-phosphate (R01570, EC 2.4.2.4). Catalysed by thymidine phosphorylase: deoA (C4E04_15515).
- Thymidine <=> dTMP. ATP + Thymidine <=> ADP + dTMP (R01567, EC 2.7.1.21). Catalysed by thymidine kinase: C4E04_02120.
- dTTP <=> dTMP. dTTP + H2O <=> dTMP + Diphosphate (R11323, EC 3.6.1.9, 3.6.1.-). Catalysed by nucleoside triphosphate diphosphatase: C4E04_10590; nucleoside triphosphate pyrophosphatase: C4E04_13185, C4E04_20495.
- Thymidine <=> dTMP. dTMP + H2O <=> Thymidine + Orthophosphate (R01569, EC 3.1.3.5, 3.1.3.89). Catalysed by 5'/3'-nucleotidase: C4E04_07030, C4E04_12345; 5'-nucleotidase: C4E04_14385; 5'-nucleotidase / UDP-sugar diphosphatase: C4E04_17545.
- 3-Hydroxypimeloyl-CoA <=> 3-Oxopimeloyl-CoA. 3-Hydroxypimeloyl-CoA + NAD+ <=> 3-Oxopimeloyl-CoA + NADH + H+ (R05305, EC 1.1.1.35). Catalysed by 3-hydroxyacyl-CoA dehydrogenase / enoyl-CoA hydratase / 3-hydroxybutyryl-CoA epimerase: C4E04_16595.
- Biotin <=> Biotinyl-5'-AMP. ATP + Biotin <=> Diphosphate + Biotinyl-5'-AMP (R01074, EC 6.3.4.15). Catalysed by BirA family transcriptional regulator, biotin operon repressor / biotin---[acetyl-CoA-carboxylase] ligase: C4E04_09330.
- Biotinyl-5'-AMP <=> Holo-[carboxylase]. Biotinyl-5'-AMP + Apo-[carboxylase] <=> AMP + Holo-[carboxylase] (R05145, EC 6.3.4.15). Catalysed by BirA family transcriptional regulator, biotin operon repressor / biotin---[acetyl-CoA-carboxylase] ligase: C4E04_09330.
- Allantoate <=> (S)-Ureidoglycine. Allantoate + H2O <=> (S)-Ureidoglycine + Ammonia + CO2 (R02423, EC 3.5.3.9). Catalysed by allantoate deiminase: C4E04_18745.
- HCO3- <=> CO2. HCO3- + H+ <=> CO2 + H2O (R10092, EC 4.2.1.1). Catalysed by carbonic anhydrase: C4E04_19845, C4E04_20240; carbonic anhydrase: C4E04_10865.
- Tetrahydrobiopterin <=> 4a-Hydroxytetrahydrobiopterin. L-Phenylalanine + Tetrahydrobiopterin + Oxygen <=> L-Tyrosine + 4a-Hydroxytetrahydrobiopterin (R07211, EC 1.14.16.1). Catalysed by phenylalanine-4-hydroxylase: C4E04_13890.
- 4a-Hydroxytetrahydrobiopterin <=> Dihydrobiopterin. 4a-Hydroxytetrahydrobiopterin <=> Dihydrobiopterin + H2O (R04734, EC 4.2.1.96). Catalysed by 4a-hydroxytetrahydrobiopterin dehydratase: C4E04_19675.
- Tetrahydrobiopterin <=> 7,8-Dihydrobiopterin. Tetrahydrobiopterin + NADP+ <=> 7,8-Dihydrobiopterin + NADPH + H+ (R11765, EC 1.5.1.3). Catalysed by dihydrofolate reductase: C4E04_05670.
- L-Ornithine <=> L-Proline. L-Ornithine <=> L-Proline + Ammonia (R00671, EC 4.3.1.12). Catalysed by ornithine cyclodeaminase: C4E04_14940.
- Naringenin <=> Naringenin 7-O-beta-D-glucoside. Naringenin 7-O-beta-D-glucoside + H2O <=> Naringenin + beta-D-Glucose (R13081, EC 3.2.1.21). Catalysed by beta-glucosidase: C4E04_02480.
- Tyramine <=> 4-Hydroxyphenylacetaldehyde. Tyramine + H2O + Oxygen <=> 4-Hydroxyphenylacetaldehyde + Ammonia + Hydrogen peroxide (R02382, EC 1.4.3.4). Catalysed by monoamine oxidase: C4E04_15005.
- (S)-4-Hydroxymandelonitrile <=> Dhurrin. Dhurrin + H2O <=> (S)-4-Hydroxymandelonitrile + beta-D-Glucose (R10035, EC 3.2.1.21). Catalysed by beta-glucosidase: C4E04_02480.
- Galactosylceramide <=> Sulfatide. Sulfatide + H2O <=> Galactosylceramide + Sulfate (R04856, EC 3.1.6.1). Catalysed by arylsulfatase: C4E04_13850.
- Reduced FMN <=> FMN. Reduced FMN + NADP+ <=> FMN + NADPH + H+ (R05706, EC 1.5.1.38). Catalysed by FMN reductase: C4E04_06955.
- Reduced FMN <=> Prenylated FMNH2. Dimethylallyl phosphate + Reduced FMN <=> Prenylated FMNH2 + Orthophosphate (R11225, EC 2.5.1.129). Catalysed by flavin prenyltransferase: C4E04_15865.
- 2-Hydroxyhepta-2,4-dienedioate <=> 2,4-Dihydroxyhept-2-enedioate. 2-Hydroxyhepta-2,4-dienedioate + H2O <=> 2,4-Dihydroxyhept-2-enedioate (R06897, EC 4.2.1.-). Catalysed by 2-oxo-hept-3-ene-1,7-dioate hydratase: hpaH (C4E04_00530).
- 2-Oxohept-3-enedioate <=> 2,4-Dihydroxyhept-2-enedioate. 2-Oxohept-3-enedioate + H2O <=> 2,4-Dihydroxyhept-2-enedioate (R04132, EC 4.2.1.-). Catalysed by 2-oxo-hept-3-ene-1,7-dioate hydratase: hpaH.
- L-Ribulose 5-phosphate <=> L-Ribulose. ATP + L-Ribulose <=> ADP + L-Ribulose 5-phosphate (R02439, EC 2.7.1.16). Catalysed by L-ribulokinase: C4E04_06140.
- S-(Hydroxymethyl)glutathione <=> S-Formylglutathione. S-(Hydroxymethyl)glutathione + NAD+ <=> S-Formylglutathione + NADH + H+ (R06983, EC 1.1.1.284). Catalysed by S-(hydroxymethyl)glutathione dehydrogenase / alcohol dehydrogenase: C4E04_19330.
- Molybdoenzyme molybdenum cofactor <=> Guanylyl molybdenum cofactor. Molybdoenzyme molybdenum cofactor + GTP <=> Guanylyl molybdenum cofactor + Diphosphate (R11581, EC 2.7.7.77). Catalysed by molybdenum cofactor guanylyltransferase: C4E04_04900.
- Dopamine <=> 3,4-Dihydroxyphenylacetaldehyde. Dopamine + H2O + Oxygen <=> 3,4-Dihydroxyphenylacetaldehyde + Ammonia + Hydrogen peroxide (R04300, EC 1.4.3.4). Catalysed by monoamine oxidase: C4E04_15005.
- 3-Methoxytyramine <=> 3-Methoxy-4-hydroxyphenylacetaldehyde. 3-Methoxytyramine + H2O + Oxygen <=> 3-Methoxy-4-hydroxyphenylacetaldehyde + Hydrogen peroxide + Ammonia (R04890, EC 1.4.3.4). Catalysed by monoamine oxidase: C4E04_15005.
- 5-Oxoproline <=> L-Glutamate. ATP + 5-Oxoproline + 2 H2O <=> ADP + Orthophosphate + L-Glutamate (R00251, EC 3.5.2.9). Catalysed by 5-oxoprolinase (ATP-hydrolysing) subunit A: C4E04_04920; 5-oxoprolinase (ATP-hydrolysing) subunit C: C4E04_15680.
- Propanoate <=> Propanoyl-CoA. ATP + Propanoate + CoA <=> AMP + Diphosphate + Propanoyl-CoA (R00925, EC 6.2.1.1, 6.2.1.17). Catalysed by acetyl-CoA synthetase: acs, C4E04_06015; propionyl-CoA synthetase: prpE (C4E04_17305).
- Propanoate <=> Propanoyl phosphate. ATP + Propanoate <=> ADP + Propanoyl phosphate (R01353, EC 2.7.2.1). Catalysed by acetate kinase: C4E04_01080.
- D-Tagatose 6-phosphate <=> D-Tagatose 1,6-bisphosphate. D-Tagatose 6-phosphate + ATP <=> D-Tagatose 1,6-bisphosphate + ADP (R03236, EC 2.7.1.11). Catalysed by 6-phosphofructokinase 2: C4E04_10345.
- D-Tagatose 6-phosphate <=> D-Tagatose 1,6-bisphosphate. CTP + D-Tagatose 6-phosphate <=> CDP + D-Tagatose 1,6-bisphosphate (R03237, EC 2.7.1.11). Catalysed by 6-phosphofructokinase 2: C4E04_10345.
- D-Tagatose 6-phosphate <=> D-Tagatose 1,6-bisphosphate. UTP + D-Tagatose 6-phosphate <=> UDP + D-Tagatose 1,6-bisphosphate (R03238, EC 2.7.1.11). Catalysed by 6-phosphofructokinase 2: C4E04_10345.
- D-Tagatose 6-phosphate <=> D-Tagatose 1,6-bisphosphate. ITP + D-Tagatose 6-phosphate <=> IDP + D-Tagatose 1,6-bisphosphate (R03239, EC 2.7.1.11). Catalysed by 6-phosphofructokinase 2: C4E04_10345.
- myo-Inositol 4-phosphate <=> myo-Inositol. myo-Inositol 4-phosphate + H2O <=> myo-Inositol + Orthophosphate (R01186, EC 3.1.3.25). Catalysed by myo-inositol-1(or 4)-monophosphatase: C4E04_15185, C4E04_15310, C4E04_15330, C4E04_16475, C4E04_17255.
- 4-Aminobutyraldehyde <=> 4-Aminobutanoate. 4-Aminobutyraldehyde + NADP+ + H2O <=> 4-Aminobutanoate + NADPH + H+ (R01986, EC 1.2.1.3). Catalysed by aldehyde dehydrogenase (NAD+): C4E04_07795, C4E04_14285, C4E04_15405.
- 4-Aminobutyraldehyde <=> 4-Aminobutanoate. 4-Aminobutyraldehyde + NAD+ + H2O <=> 4-Aminobutanoate + NADH + H+ (R02549, EC 1.2.1.3). Catalysed by aldehyde dehydrogenase (NAD+): C4E04_07795, C4E04_14285, C4E04_15405.
- 5-Hydroxy-N-formylkynurenine <=> 5-Hydroxykynurenine. 5-Hydroxy-N-formylkynurenine + H2O <=> 5-Hydroxykynurenine + Formate (R04911, EC 3.5.1.9). Catalysed by arylformamidase: C4E04_11030.
- L-Noradrenaline <=> 3,4-Dihydroxymandelaldehyde. L-Noradrenaline + H2O + Oxygen <=> 3,4-Dihydroxymandelaldehyde + Ammonia + Hydrogen peroxide (R02532, EC 1.4.3.4). Catalysed by monoamine oxidase: C4E04_15005.
- 3,4-Dihydroxymandelaldehyde <=> L-Adrenaline. L-Adrenaline + H2O + Oxygen <=> 3,4-Dihydroxymandelaldehyde + Methylamine + Hydrogen peroxide (R02919, EC 1.4.3.4). Catalysed by monoamine oxidase: C4E04_15005.
- L-Metanephrine <=> 3-Methoxy-4-hydroxyphenylglycolaldehyde. L-Metanephrine + H2O + Oxygen <=> 3-Methoxy-4-hydroxyphenylglycolaldehyde + Hydrogen peroxide + Methylamine (R04894, EC 1.4.3.4). Catalysed by monoamine oxidase: C4E04_15005.
- 3,4-Dihydroxymandelaldehyde <=> 3,4-Dihydroxyphenylethyleneglycol. 3,4-Dihydroxyphenylethyleneglycol + NAD+ <=> 3,4-Dihydroxymandelaldehyde + NADH + H+ (R04880, EC 1.1.1.1). Catalysed by S-(hydroxymethyl)glutathione dehydrogenase / alcohol dehydrogenase: C4E04_19330; alcohol dehydrogenase, propanol-preferring: C4E04_01630, C4E04_04315.
- L-Normetanephrine <=> 3-Methoxy-4-hydroxyphenylglycolaldehyde. L-Normetanephrine + H2O + Oxygen <=> 3-Methoxy-4-hydroxyphenylglycolaldehyde + Ammonia + Hydrogen peroxide (R04893, EC 1.4.3.4). Catalysed by monoamine oxidase: C4E04_15005.
- Creatinine <=> Creatine. Creatinine + H2O <=> Creatine (R01884, EC 3.5.2.10). Catalysed by creatinine amidohydrolase: C4E04_01900, C4E04_13755, C4E04_18590.
- N-Methylhydantoin <=> N-Carbamoylsarcosine. ATP + N-Methylhydantoin + 2 H2O <=> ADP + Orthophosphate + N-Carbamoylsarcosine (R03187, EC 3.5.2.14). Catalysed by N-methylhydantoinase A: C4E04_17960; N-methylhydantoinase B: C4E04_17955.
- L-Glutamate 5-semialdehyde <=> L-Glutamate. L-Glutamate 5-semialdehyde + NAD+ + H2O <=> L-Glutamate + NADH + H+ (R00245, EC 1.2.1.88). Catalysed by RHH-type transcriptional regulator, proline utilization regulon repressor / proline dehydrogenase / delta 1-pyrroline-5-carboxylate dehydrogenase: C4E04_02165.
- 3'-Phosphoadenylyl sulfate <=> Adenylyl sulfate. 3'-Phosphoadenylyl sulfate + H2O <=> Adenylyl sulfate + Orthophosphate (R00508, EC 3.1.3.7). Catalysed by 3'(2'), 5'-bisphosphate nucleotidase: C4E04_04540, cysQ (C4E04_06070).
- Galactitol <=> Galactitol 1-phosphate. Galactitol + Protein N(pi)-phospho-L-histidine <=> Galactitol 1-phosphate + Protein histidine (R05570, EC 2.7.1.200). Catalysed by galactitol PTS system EIIA component: C4E04_07095; galactitol PTS system EIIB component: C4E04_07100; galactitol PTS system EIIC component: C4E04_07090.
- D-Galactose <=> D-Galactono-1,4-lactone. D-Galactose + NAD+ <=> D-Galactono-1,4-lactone + NADH + H+ (R01094, EC 1.1.1.48). Catalysed by D-galactose 1-dehydrogenase: C4E04_11380.
- D-Galactose <=> D-Galactono-1,4-lactone. D-Galactose + NADP+ <=> D-Galactono-1,4-lactone + NADPH + H+ (R01097, EC 1.1.1.48). Catalysed by D-galactose 1-dehydrogenase: C4E04_11380.
- UDP-L-arabinose <=> UDP-L-arabinofuranose (R09009, EC 5.4.99.9). Catalysed by UDP-galactopyranose mutase: glf.
- sn-Glycerol 3-phosphate <=> Glycerone phosphate. sn-Glycerol 3-phosphate + NAD+ <=> Glycerone phosphate + NADH + H+ (R00842, EC 1.1.1.94). Catalysed by glycerol-3-phosphate dehydrogenase (NAD(P)+): C4E04_01770.
- sn-Glycerol 3-phosphate <=> Glycerone phosphate. sn-Glycerol 3-phosphate + NADP+ <=> Glycerone phosphate + NADPH + H+ (R00844, EC 1.1.1.94). Catalysed by glycerol-3-phosphate dehydrogenase (NAD(P)+): C4E04_01770.
- sn-Glycerol 3-phosphate <=> Glycerol. ATP + Glycerol <=> ADP + sn-Glycerol 3-phosphate (R00847, EC 2.7.1.30). Catalysed by glycerol kinase: glpK (C4E04_13605).
- sn-Glycerol 3-phosphate <=> 1-Acyl-sn-glycerol 3-phosphate. Acyl phosphate + sn-Glycerol 3-phosphate <=> 1-Acyl-sn-glycerol 3-phosphate + Orthophosphate (R12241, EC 2.3.1.275). Catalysed by acyl phosphate:glycerol-3-phosphate acyltransferase: C4E04_11440.
- N-Acetyl-D-glucosamine 6-phosphate <=> D-Glucosamine 6-phosphate. N-Acetyl-D-glucosamine 6-phosphate + H2O <=> D-Glucosamine 6-phosphate + Acetate (R02059, EC 3.5.1.25). Catalysed by N-acetylglucosamine-6-phosphate deacetylase: nagA (C4E04_03085).
- N-Acetyl-D-glucosamine 6-phosphate <=> N-Acetyl-D-mannosamine 6-phosphate (R02087, EC 5.1.3.9). Catalysed by N-acylglucosamine-6-phosphate 2-epimerase: C4E04_06360; N-acetylmannosamine-6-phosphate 2-epimerase / N-acetylmannosamine kinase: C4E04_17830.
- N-Acetyl-D-glucosamine 6-phosphate <=> N-Acetylmuramic acid 6-phosphate. (R)-Lactate + N-Acetyl-D-glucosamine 6-phosphate <=> N-Acetylmuramic acid 6-phosphate + H2O (R08555, EC 4.2.1.126). Catalysed by N-acetylmuramic acid 6-phosphate etherase: C4E04_03045.
- CDP-diacylglycerol <=> Phosphatidylglycerophosphate. CDP-diacylglycerol + sn-Glycerol 3-phosphate <=> CMP + Phosphatidylglycerophosphate (R01801, EC 2.7.8.5). Catalysed by CDP-diacylglycerol---glycerol-3-phosphate 3-phosphatidyltransferase: pgsA (C4E04_05165).
- CDP-diacylglycerol + Phosphatidylglycerol <=> Cardiolipin. Phosphatidylglycerol + CDP-diacylglycerol <=> Cardiolipin + CMP (R02030, EC 2.7.8.41). Catalysed by cardiolipin synthase (CMP-forming): C4E04_12485.
- Cardiolipin <=> Phosphatidylglycerol. 2 Phosphatidylglycerol <=> Cardiolipin + Glycerol (R07390, EC 2.7.8.-). Catalysed by cardiolipin synthase A/B: cls (C4E04_03960), C4E04_17120.
- D-Glucose 6-phosphate <=> D-Glucose. ATP + D-Glucose <=> ADP + D-Glucose 6-phosphate (R00299, EC 2.7.1.2). Catalysed by glucokinase: C4E04_03020.
- D-Glucose 6-phosphate <=> D-Fructose 6-phosphate (R00771, EC 5.3.1.9). Catalysed by glucose-6-phosphate isomerase: C4E04_04105.
- D-Ornithine <=> 5-Amino-2-oxopentanoic acid. D-Ornithine + 2-Oxo acid <=> 5-Amino-2-oxopentanoic acid + D-Amino acid (R02459, EC 2.6.1.21). Catalysed by D-alanine transaminase: C4E04_04520.
- Glutathione <=> Cys-Gly. Glutathione + H2O <=> Cys-Gly + L-Glutamate (R00494, EC 3.4.19.13). Catalysed by gamma-glutamyltranspeptidase / glutathione hydrolase: C4E04_04750, ggt (C4E04_16945).
- Cys-Gly <=> Glycine + L-Cysteine. Cys-Gly + H2O <=> L-Cysteine + Glycine (R00899, EC 3.4.11.1, 3.4.11.2). Catalysed by leucyl aminopeptidase: C4E04_12615, C4E04_15490; aminopeptidase N: C4E04_14005.
- Glutathione <=> (5-L-Glutamyl)-L-amino acid. Glutathione + L-Amino acid <=> Cys-Gly + (5-L-Glutamyl)-L-amino acid (R01262, EC 2.3.2.2). Catalysed by gamma-glutamyltranspeptidase / glutathione hydrolase: C4E04_04750, ggt.
- Glutathione <=> R-S-Glutathione. RX + Glutathione <=> Halide + R-S-Glutathione (R03522, EC 2.5.1.18). Catalysed by glutathione S-transferase: C4E04_05210, C4E04_05780, C4E04_07595, C4E04_08225, C4E04_08475, C4E04_11190, C4E04_12950, C4E04_13110, C4E04_13435, C4E04_13490, C4E04_19415.
- R-S-Glutathione <=> R-S-Cysteinylglycine. R-S-Glutathione + H2O <=> R-S-Cysteinylglycine + L-Glutamate (R03916, EC 2.3.2.2). Catalysed by gamma-glutamyltranspeptidase / glutathione hydrolase: C4E04_04750, ggt.
- R-S-Cysteinylglycine <=> S-Substituted L-cysteine. R-S-Cysteinylglycine + H2O <=> S-Substituted L-cysteine + Glycine (R04951, EC 3.4.11.1, 3.4.11.2). Catalysed by leucyl aminopeptidase: C4E04_12615, C4E04_15490; aminopeptidase N: C4E04_14005.
- Glutathione disulfide <=> Glutathione. 2 Glutathione + NADP+ <=> Glutathione disulfide + NADPH + H+ (R00115, EC 1.8.1.7). Catalysed by glutathione reductase (NADPH): gor (C4E04_05555).
- Glutathione <=> 5-Oxoproline + Cys-Gly. Glutathione <=> Cys-Gly + 5-Oxoproline (R11861, EC 4.3.2.7). Catalysed by glutathione-specific gamma-glutamylcyclotransferase: C4E04_02620.
- Glutathione disulfide <=> Glutathione. 2 Glutathione + ROOH <=> Glutathione disulfide + H2O + ROH (R12578, EC 1.11.1.27). Catalysed by glutaredoxin/glutathione-dependent peroxiredoxin: C4E04_14870.
- Nitroalkane <=> Nitrite. Ethylnitronate + Oxygen + Reduced FMN <=> Acetaldehyde + Nitrite + FMN + H2O (R00025, EC 1.13.12.16). Catalysed by nitronate monooxygenase: C4E04_08795.
- Peptide <=> L-Proline. Peptide + H2O <=> L-Proline + Peptide (R00135, EC 3.4.11.5). Catalysed by proline iminopeptidase: pip (C4E04_15665).
- 4-Hydroxy-2-oxoglutarate <=> Glyoxylate. 4-Hydroxy-2-oxoglutarate <=> Pyruvate + Glyoxylate (R00470, EC 4.1.3.42). Catalysed by 2-dehydro-3-deoxyphosphogluconate aldolase / (4S)-4-hydroxy-2-oxoglutarate aldolase: C4E04_17740.
- L-Asparagine <=> L-Aspartate. L-Asparagine + H2O <=> L-Aspartate + Ammonia (R00485, EC 3.5.1.1). Catalysed by L-asparaginase / beta-aspartyl-peptidase: C4E04_01875.
- L-Asparagine <=> L-Aspartate. ATP + L-Aspartate + L-Glutamine + H2O <=> AMP + Diphosphate + L-Asparagine + L-Glutamate (R00578, EC 6.3.5.4). Catalysed by asparagine synthase (glutamine-hydrolysing): asnB (C4E04_13670), asnB (C4E04_13675).
- ITP <=> IMP. ITP + H2O <=> IMP + Diphosphate (R00720, EC 3.6.1.66). Catalysed by XTP/dITP diphosphohydrolase: C4E04_03815; nucleoside triphosphate diphosphatase: C4E04_10590.
- ITP <=> IDP. ATP + IDP <=> ADP + ITP (R00722, EC 2.7.4.6). Catalysed by nucleoside-diphosphate kinase: C4E04_12510.
- Ethanol <=> Acetaldehyde. Ethanol + NAD+ <=> Acetaldehyde + NADH + H+ (R00754, EC 1.1.1.1). Catalysed by S-(hydroxymethyl)glutathione dehydrogenase / alcohol dehydrogenase: C4E04_19330; alcohol dehydrogenase, propanol-preferring: C4E04_01630, C4E04_04315; alcohol / (R,R)-butanediol / aldehyde dehydrogenase: C4E04_01595.

The pathway described above: Metabolic pathways - Microvirga sp. 17 mud 1-3
KEGG pathway miv01100
